A KEGG organism pathway
Organism: Paracoccus marcusii (Prokaryotes > Bacteria > Alphaproteobacteria > Paracoccus)
Derived from the reference map by orthology, which does not show that the pathway is active here.

## Reaction sequence 1
(1) Pyruvate => (S)-2-Acetolactate. (S)-2-Acetolactate + CO2 <=> 2 Pyruvate (R00226, EC 2.2.1.6). Catalysed by acetolactate synthase I/II/III large subunit: ilvI (CP157_00904), ilvG (CP157_02842); acetolactate synthase I/III small subunit: ilvH (CP157_00903).
(2) (S)-2-Acetolactate <=> 3-Hydroxy-3-methyl-2-oxobutanoic acid (R05071, EC 1.1.1.86). Catalysed by ketol-acid reductoisomerase: ilvC (CP157_02605).
(3) 3-Hydroxy-3-methyl-2-oxobutanoic acid => (R)-2,3-Dihydroxy-3-methylbutanoate. (R)-2,3-Dihydroxy-3-methylbutanoate + NADP+ <=> 3-Hydroxy-3-methyl-2-oxobutanoic acid + NADPH + H+ (R04440, EC 1.1.1.86). Catalysed by ketol-acid reductoisomerase: ilvC.
  Alternative to steps 2-3: (S)-2-Acetolactate => (R)-2,3-Dihydroxy-3-methylbutanoate. (R)-2,3-Dihydroxy-3-methylbutanoate + NADP+ <=> (S)-2-Acetolactate + NADPH + H+ (R04439, EC 1.1.1.86). Catalysed by ketol-acid reductoisomerase: ilvC.
(4) (R)-2,3-Dihydroxy-3-methylbutanoate => 3-Methyl-2-oxobutanoic acid. (R)-2,3-Dihydroxy-3-methylbutanoate <=> 3-Methyl-2-oxobutanoic acid + H2O (R04441, EC 4.2.1.9). Catalysed by dihydroxy-acid dehydratase: ilvD (CP157_02609).
(5) 3-Methyl-2-oxobutanoic acid <=> L-Valine. L-Valine + 2-Oxoglutarate <=> 3-Methyl-2-oxobutanoic acid + L-Glutamate (R01214, EC 2.6.1.42). Catalysed by branched-chain amino acid aminotransferase: ilvE_1 (CP157_00352).
(6) New starting compound: 2-Oxobutanoate => (S)-2-Aceto-2-hydroxybutanoate. Pyruvate + 2-Oxobutanoate <=> (S)-2-Aceto-2-hydroxybutanoate + CO2 (R08648, EC 2.2.1.6). Catalysed by acetolactate synthase I/II/III large subunit: ilvI, ilvG; acetolactate synthase I/III small subunit: ilvH.
(7) (S)-2-Aceto-2-hydroxybutanoate <=> (R)-3-Hydroxy-3-methyl-2-oxopentanoate (R05069, EC 1.1.1.86). Catalysed by ketol-acid reductoisomerase: ilvC.
(8) (R)-3-Hydroxy-3-methyl-2-oxopentanoate => (R)-2,3-Dihydroxy-3-methylpentanoate. (R)-2,3-Dihydroxy-3-methylpentanoate + NADP+ <=> (R)-3-Hydroxy-3-methyl-2-oxopentanoate + NADPH + H+ (R05068, EC 1.1.1.86). Catalysed by ketol-acid reductoisomerase: ilvC.
(9) (R)-2,3-Dihydroxy-3-methylpentanoate => (S)-3-Methyl-2-oxopentanoic acid. (R)-2,3-Dihydroxy-3-methylpentanoate <=> (S)-3-Methyl-2-oxopentanoic acid + H2O (R05070, EC 4.2.1.9). Catalysed by dihydroxy-acid dehydratase: ilvD.
(10) (S)-3-Methyl-2-oxopentanoic acid <=> L-Isoleucine. L-Isoleucine + 2-Oxoglutarate <=> (S)-3-Methyl-2-oxopentanoic acid + L-Glutamate (R02199, EC 2.6.1.42). Catalysed by branched-chain amino acid aminotransferase: ilvE_1.

## Reaction sequence 2 (genes listed for only part of it)
(1) L-Aspartate => 4-Phospho-L-aspartate. Reaction R00480. No gene is listed for this step.
(2) 4-Phospho-L-aspartate => L-Aspartate 4-semialdehyde. L-Aspartate 4-semialdehyde + Orthophosphate + NADP+ <=> 4-Phospho-L-aspartate + NADPH + H+ (R02291, EC 1.2.1.11). Catalysed by aspartate-semialdehyde dehydrogenase: asd2 (CP157_00125).
(3) L-Aspartate 4-semialdehyde => (2S,4S)-4-Hydroxy-2,3,4,5-tetrahydrodipicolinate. L-Aspartate 4-semialdehyde + Pyruvate <=> (2S,4S)-4-Hydroxy-2,3,4,5-tetrahydrodipicolinate + H2O (R10147, EC 4.3.3.7). Catalysed by 4-hydroxy-tetrahydrodipicolinate synthase: dapA_1 (CP157_00996), dapA_2 (CP157_02618).
(4) (2S,4S)-4-Hydroxy-2,3,4,5-tetrahydrodipicolinate => 2,3,4,5-Tetrahydrodipicolinate. 2,3,4,5-Tetrahydrodipicolinate + NAD+ + H2O <=> (2S,4S)-4-Hydroxy-2,3,4,5-tetrahydrodipicolinate + NADH + H+ (R04198, EC 1.17.1.8). Catalysed by 4-hydroxy-tetrahydrodipicolinate reductase: dapB (CP157_00116). Alternatively: 2,3,4,5-Tetrahydrodipicolinate + NADP+ + H2O <=> (2S,4S)-4-Hydroxy-2,3,4,5-tetrahydrodipicolinate + NADPH + H+ (R04199, EC 1.17.1.8). Catalysed by 4-hydroxy-tetrahydrodipicolinate reductase: dapB.
(5) 2,3,4,5-Tetrahydrodipicolinate => N-Succinyl-2-L-amino-6-oxoheptanedioate. Succinyl-CoA + 2,3,4,5-Tetrahydrodipicolinate + H2O <=> CoA + N-Succinyl-2-L-amino-6-oxoheptanedioate (R04365, EC 2.3.1.117). Catalysed by 2,3,4,5-tetrahydropyridine-2,6-dicarboxylate N-succinyltransferase: dapD (CP157_00207).
(6) N-Succinyl-2-L-amino-6-oxoheptanedioate => N-Succinyl-LL-2,6-diaminoheptanedioate. N-Succinyl-LL-2,6-diaminoheptanedioate + 2-Oxoglutarate <=> N-Succinyl-2-L-amino-6-oxoheptanedioate + L-Glutamate (R04475, EC 2.6.1.17). Catalysed by acetylornithine/N-succinyldiaminopimelate aminotransferase: aruC (CP157_02494).
(7) N-Succinyl-LL-2,6-diaminoheptanedioate => LL-2,6-Diaminoheptanedioate. N-Succinyl-LL-2,6-diaminoheptanedioate + H2O <=> Succinate + LL-2,6-Diaminoheptanedioate (R02734, EC 3.5.1.18). Catalysed by succinyl-diaminopimelate desuccinylase: dapE_2 (CP157_02760).
(8) LL-2,6-Diaminoheptanedioate <=> meso-2,6-Diaminoheptanedioate (R02735, EC 5.1.1.7). Catalysed by diaminopimelate epimerase: dapF (CP157_02967).
(9) meso-2,6-Diaminoheptanedioate => L-Lysine. meso-2,6-Diaminoheptanedioate <=> L-Lysine + CO2 (R00451, EC 4.1.1.20). Catalysed by diaminopimelate decarboxylase: lysA (CP157_02740).

## Reaction sequence 3
(1) Phosphoenolpyruvate + D-Erythrose 4-phosphate => 2-Dehydro-3-deoxy-D-arabino-heptonate 7-phosphate. Phosphoenolpyruvate + D-Erythrose 4-phosphate + H2O <=> 2-Dehydro-3-deoxy-D-arabino-heptonate 7-phosphate + Orthophosphate (R01826, EC 2.5.1.54). Catalysed by 3-deoxy-7-phosphoheptulonate synthase: aroH (CP157_01963).
(2) 2-Dehydro-3-deoxy-D-arabino-heptonate 7-phosphate => 3-Dehydroquinate. 2-Dehydro-3-deoxy-D-arabino-heptonate 7-phosphate <=> 3-Dehydroquinate + Orthophosphate (R03083, EC 4.2.3.4). Catalysed by 3-dehydroquinate synthase: aroB (CP157_01955).
(3) 3-Dehydroquinate => 3-Dehydroshikimate. 3-Dehydroquinate <=> 3-Dehydroshikimate + H2O (R03084, EC 4.2.1.10). Catalysed by 3-dehydroquinate dehydratase II: aroQ (CP157_02995).
(4) 3-Dehydroshikimate => Shikimate. Shikimate + NADP+ <=> 3-Dehydroshikimate + NADPH + H+ (R02413, EC 1.1.1.25). Catalysed by shikimate dehydrogenase: aroE_1 (CP157_00064).
(5) Shikimate => Shikimate 3-phosphate. ATP + Shikimate <=> ADP + Shikimate 3-phosphate (R02412, EC 2.7.1.71). Catalysed by shikimate kinase: aroK (CP157_01956).
(6) Shikimate 3-phosphate => 5-O-(1-Carboxyvinyl)-3-phosphoshikimate. Phosphoenolpyruvate + Shikimate 3-phosphate <=> Orthophosphate + 5-O-(1-Carboxyvinyl)-3-phosphoshikimate (R03460, EC 2.5.1.19). Catalysed by 3-phosphoshikimate 1-carboxyvinyltransferase: aroA (CP157_01767).
(7) 5-O-(1-Carboxyvinyl)-3-phosphoshikimate => Chorismate. 5-O-(1-Carboxyvinyl)-3-phosphoshikimate <=> Chorismate + Orthophosphate (R01714, EC 4.2.3.5). Catalysed by chorismate synthase: aroC (CP157_00156).

## Reaction sequence 4
(1) Chorismate => Anthranilate. Chorismate + Ammonia <=> Anthranilate + Pyruvate + H2O (R00985, EC 4.1.3.27). Catalysed by anthranilate synthase component I: trpE (CP157_01746); anthranilate synthase component II: trpG (CP157_01750). Alternatively: Chorismate + L-Glutamine <=> Anthranilate + Pyruvate + L-Glutamate (R00986, EC 4.1.3.27). Catalysed by anthranilate synthase component I: trpE; anthranilate synthase component II: trpG.
(2) Anthranilate => N-(5-Phospho-D-ribosyl)anthranilate. N-(5-Phospho-D-ribosyl)anthranilate + Diphosphate <=> Anthranilate + 5-Phospho-alpha-D-ribose 1-diphosphate (R01073, EC 2.4.2.18). Catalysed by anthranilate phosphoribosyltransferase: trpD (CP157_01751).
(3) N-(5-Phospho-D-ribosyl)anthranilate <=> 1-(2-Carboxyphenylamino)-1-deoxy-D-ribulose 5-phosphate (R03509, EC 5.3.1.24). Catalysed by phosphoribosylanthranilate isomerase: trpF (CP157_01836).
(4) 1-(2-Carboxyphenylamino)-1-deoxy-D-ribulose 5-phosphate => Indoleglycerol phosphate. 1-(2-Carboxyphenylamino)-1-deoxy-D-ribulose 5-phosphate <=> Indoleglycerol phosphate + CO2 + H2O (R03508, EC 4.1.1.48). Catalysed by indole-3-glycerol phosphate synthase: trpC (CP157_01753).
(5) Indoleglycerol phosphate => L-Tryptophan. L-Serine + Indoleglycerol phosphate <=> L-Tryptophan + D-Glyceraldehyde 3-phosphate + H2O (R02722, EC 4.2.1.20). Catalysed by tryptophan synthase alpha chain: trpA (CP157_01795); tryptophan synthase beta chain: trpB (CP157_01415).

## Reaction sequence 5
(1) L-Glutamate => N-Acetyl-L-glutamate. Acetyl-CoA + L-Glutamate <=> CoA + N-Acetyl-L-glutamate (R00259, EC 2.3.1.1). Catalysed by glutamate N-acetyltransferase / amino-acid N-acetyltransferase: argJ (CP157_02714).
(2) N-Acetyl-L-glutamate => N-Acetyl-L-glutamate 5-phosphate. ATP + N-Acetyl-L-glutamate <=> ADP + N-Acetyl-L-glutamate 5-phosphate (R02649, EC 2.7.2.8). Catalysed by acetylglutamate kinase: argB (CP157_02431).
(3) N-Acetyl-L-glutamate 5-phosphate => N-Acetyl-L-glutamate 5-semialdehyde. N-Acetyl-L-glutamate 5-semialdehyde + Orthophosphate + NADP+ <=> N-Acetyl-L-glutamate 5-phosphate + NADPH + H+ (R03443, EC 1.2.1.38). Catalysed by N-acetyl-gamma-glutamyl-phosphate reductase: argC_1 (CP157_01181), argC_2 (CP157_03084).
(4) N-Acetyl-L-glutamate 5-semialdehyde => N-Acetylornithine. N-Acetylornithine + 2-Oxoglutarate <=> N-Acetyl-L-glutamate 5-semialdehyde + L-Glutamate (R02283, EC 2.6.1.11). Catalysed by acetylornithine/N-succinyldiaminopimelate aminotransferase: aruC.
(5) N-Acetylornithine => L-Ornithine. N-Acetylornithine + H2O <=> Acetate + L-Ornithine (R00669, EC 3.5.1.16). Catalysed by acetylornithine deacetylase: argE (CP157_03121). Alternatively: N-Acetylornithine + L-Glutamate <=> L-Ornithine + N-Acetyl-L-glutamate (R02282, EC 2.3.1.35). Catalysed by glutamate N-acetyltransferase / amino-acid N-acetyltransferase: argJ.

## Reaction sequence 6
(1) Glycerone phosphate <=> D-Glyceraldehyde 3-phosphate. D-Glyceraldehyde 3-phosphate <=> Glycerone phosphate (R01015, EC 5.3.1.1). Catalysed by triosephosphate isomerase (TIM): tpiA (CP157_02336).
(2) D-Glyceraldehyde 3-phosphate <=> 3-Phospho-D-glyceroyl phosphate. D-Glyceraldehyde 3-phosphate + Orthophosphate + NAD+ <=> 3-Phospho-D-glyceroyl phosphate + NADH + H+ (R01061, EC 1.2.1.12). Catalysed by glyceraldehyde 3-phosphate dehydrogenase (phosphorylating): gap (CP157_02056).
(3) 3-Phospho-D-glyceroyl phosphate <=> 3-Phospho-D-glycerate. ATP + 3-Phospho-D-glycerate <=> ADP + 3-Phospho-D-glyceroyl phosphate (R01512, EC 2.7.2.3). Catalysed by phosphoglycerate kinase: pgk (CP157_01513).
(4) 3-Phospho-D-glycerate <=> 2-Phospho-D-glycerate. 2-Phospho-D-glycerate <=> 3-Phospho-D-glycerate (R01518, EC 5.4.2.12). Catalysed by 2,3-bisphosphoglycerate-independent phosphoglycerate mutase: gpmI (CP157_02939).
(5) 2-Phospho-D-glycerate <=> Phosphoenolpyruvate. 2-Phospho-D-glycerate <=> Phosphoenolpyruvate + H2O (R00658, EC 4.2.1.11). Catalysed by enolase 1/2/3: eno (CP157_01678).
(6) Phosphoenolpyruvate => Pyruvate. ATP + Pyruvate <=> ADP + Phosphoenolpyruvate (R00200, EC 2.7.1.40). Catalysed by pyruvate kinase: ttuE (CP157_02395).

## Reaction sequence 7
(1) D-Fructose 6-phosphate + D-Glyceraldehyde 3-phosphate <=> D-Erythrose 4-phosphate + D-Xylulose 5-phosphate (R01067, EC 2.2.1.1). Catalysed by transketolase: tktA_1 (CP157_01960), tktA_2 (CP157_02318), dxs_2 (CP157_03551), cbbT (CP157_03552).
(2) D-Erythrose 4-phosphate + D-Fructose 6-phosphate <=> Sedoheptulose 7-phosphate + D-Glyceraldehyde 3-phosphate. Sedoheptulose 7-phosphate + D-Glyceraldehyde 3-phosphate <=> D-Erythrose 4-phosphate + D-Fructose 6-phosphate (R08575, EC 2.2.1.2). Catalysed by transaldolase: tal (CP157_02828).
(3) Sedoheptulose 7-phosphate + D-Glyceraldehyde 3-phosphate <=> D-Ribose 5-phosphate + D-Xylulose 5-phosphate (R01641, EC 2.2.1.1). Catalysed by transketolase: tktA_1, tktA_2, dxs_2, cbbT.
(4) D-Xylulose 5-phosphate <=> D-Ribulose 5-phosphate. D-Ribulose 5-phosphate <=> D-Xylulose 5-phosphate (R01529, EC 5.1.3.1). Catalysed by ribulose-phosphate 3-epimerase: rpe (CP157_03072).
(5) D-Ribulose 5-phosphate <=> D-Ribose 5-phosphate. D-Ribose 5-phosphate <=> D-Ribulose 5-phosphate (R01056, EC 5.3.1.6). Catalysed by ribose 5-phosphate isomerase A: rpiA (CP157_01039); ribose 5-phosphate isomerase B: rpiB (CP157_02021).

## Reaction sequence 8
(1) 3-Phospho-D-glycerate <=> 3-Phosphonooxypyruvate. 3-Phospho-D-glycerate + NAD+ <=> 3-Phosphonooxypyruvate + NADH + H+ (R01513, EC 1.1.1.95). Catalysed by D-3-phosphoglycerate dehydrogenase / 2-oxoglutarate reductase: serA (CP157_00197), CP157_03428.
(2) 3-Phosphonooxypyruvate <=> O-Phospho-L-serine. O-Phospho-L-serine + 2-Oxoglutarate <=> 3-Phosphonooxypyruvate + L-Glutamate (R04173, EC 2.6.1.52). Catalysed by phosphoserine aminotransferase: serC (CP157_00198).
(3) O-Phospho-L-serine => L-Serine. O-Phospho-L-serine + H2O <=> L-Serine + Orthophosphate (R00582, EC 3.1.3.3). Catalysed by phosphoserine phosphatase: serB (CP157_00200).

## Reaction sequence 9
(1) Oxaloacetate + Acetyl-CoA => Citrate. Citrate + CoA <=> Acetyl-CoA + H2O + Oxaloacetate (R00351, EC 2.3.3.1). Catalysed by citrate synthase: gltA (CP157_02547).
(2) Citrate => Isocitrate. Citrate <=> cis-Aconitate + H2O (R01325, EC 4.2.1.3). Catalysed by aconitate hydratase A / 2-methylisocitrate dehydratase: acnA (CP157_02097). Then: Isocitrate <=> cis-Aconitate + H2O (R01900, EC 4.2.1.3). Catalysed by aconitate hydratase A / 2-methylisocitrate dehydratase: acnA. Alternatively: Citrate <=> Isocitrate (R01324, EC 4.2.1.3). Catalysed by aconitate hydratase A / 2-methylisocitrate dehydratase: acnA.
(3) Isocitrate => 2-Oxoglutarate. Isocitrate + NADP+ <=> Oxalosuccinate + NADPH + H+ (R01899, EC 1.1.1.42). Catalysed by isocitrate dehydrogenase: icd_1 (CP157_00556), icd_2 (CP157_03306). Then: Oxalosuccinate <=> 2-Oxoglutarate + CO2 (R00268, EC 1.1.1.42). Catalysed by isocitrate dehydrogenase: icd_1, icd_2. Alternatively: Isocitrate + NADP+ <=> 2-Oxoglutarate + CO2 + NADPH + H+ (R00267, EC 1.1.1.42). Catalysed by isocitrate dehydrogenase: icd_1, icd_2.

## Reaction sequence 10
(1) L-Glutamate => L-Glutamyl 5-phosphate. ATP + L-Glutamate <=> ADP + L-Glutamyl 5-phosphate (R00239, EC 2.7.2.11). Catalysed by glutamate 5-kinase: proB (CP157_01682).
(2) L-Glutamyl 5-phosphate => L-Glutamate 5-semialdehyde. L-Glutamate 5-semialdehyde + Orthophosphate + NADP+ <=> L-Glutamyl 5-phosphate + NADPH + H+ (R03313, EC 1.2.1.41). Catalysed by glutamate-5-semialdehyde dehydrogenase: proA_1 (CP157_01730).
(3) L-Glutamate 5-semialdehyde => (S)-1-Pyrroline-5-carboxylate. L-Glutamate 5-semialdehyde <=> (S)-1-Pyrroline-5-carboxylate + H2O (R03314). Non-enzymatic.
(4) (S)-1-Pyrroline-5-carboxylate => L-Proline. L-Proline + NADP+ <=> (S)-1-Pyrroline-5-carboxylate + NADPH + H+ (R01251, EC 1.5.1.2). Catalysed by pyrroline-5-carboxylate reductase: proC (CP157_00870).

## Reaction sequence 11
(1) Carbamoyl phosphate + L-Ornithine => L-Citrulline. Carbamoyl phosphate + L-Ornithine <=> Orthophosphate + L-Citrulline (R01398, EC 2.1.3.3). Catalysed by ornithine carbamoyltransferase: argF (CP157_02492).
(2) L-Citrulline + L-Aspartate => N-(L-Arginino)succinate. ATP + L-Citrulline + L-Aspartate <=> AMP + Diphosphate + N-(L-Arginino)succinate (R01954, EC 6.3.4.5). Catalysed by argininosuccinate synthase: argG (CP157_02686).
(3) N-(L-Arginino)succinate => L-Arginine + Fumarate. N-(L-Arginino)succinate <=> Fumarate + L-Arginine (R01086, EC 4.3.2.1). Catalysed by argininosuccinate lyase: argH_1 (CP157_02742), argH_2 (CP157_03293).

## Reaction sequence 12
(1) L-Serine => O-Acetyl-L-serine. L-Serine + Acetyl-CoA <=> O-Acetyl-L-serine + CoA (R00586, EC 2.3.1.30). Catalysed by serine O-acetyltransferase: cysE (CP157_01816).
(2) O-Acetyl-L-serine + Hydrogen sulfide => L-Cysteine. O-Acetyl-L-serine + Hydrogen sulfide <=> L-Cysteine + Acetate (R00897, EC 2.5.1.47). Catalysed by cysteine synthase: cysK (CP157_01634).

## Reaction sequence 13 (genes listed for only part of it)
(1) 5-Phospho-alpha-D-ribose 1-diphosphate => 1-(5-Phospho-D-ribosyl)-ATP. 1-(5-Phospho-D-ribosyl)-ATP + Diphosphate <=> ATP + 5-Phospho-alpha-D-ribose 1-diphosphate (R01071, EC 2.4.2.17). Catalysed by ATP phosphoribosyltransferase: hisG (CP157_01778); ATP phosphoribosyltransferase regulatory subunit: hisZ (CP157_01777).
(2) 1-(5-Phospho-D-ribosyl)-ATP => Phosphoribosyl-AMP. 1-(5-Phospho-D-ribosyl)-ATP + H2O <=> Phosphoribosyl-AMP + Diphosphate (R04035, EC 3.6.1.31). Catalysed by phosphoribosyl-ATP pyrophosphohydrolase: hisE (CP157_01428).
(3) Phosphoribosyl-AMP => 5-(5-Phospho-D-ribosylaminoformimino)-1-(5-phosphoribosyl)-imidazole-4-carboxamide. Phosphoribosyl-AMP + H2O <=> 5-(5-Phospho-D-ribosylaminoformimino)-1-(5-phosphoribosyl)-imidazole-4-carboxamide (R04037, EC 3.5.4.19). Catalysed by phosphoribosyl-AMP cyclohydrolase: hisI (CP157_02277).
(4) 5-(5-Phospho-D-ribosylaminoformimino)-1-(5-phosphoribosyl)-imidazole-4-carboxamide <=> N-(5'-Phospho-D-1'-ribulosylformimino)-5-amino-1-(5''-phospho-D-ribosyl)-4-imidazolecarboxamide (R04640, EC 5.3.1.16). Catalysed by phosphoribosylformimino-5-aminoimidazole carboxamide ribotide isomerase: hisA (CP157_01430).
(5) N-(5'-Phospho-D-1'-ribulosylformimino)-5-amino-1-(5''-phospho-D-ribosyl)-4-imidazolecarboxamide => D-erythro-1-(Imidazol-4-yl)glycerol 3-phosphate. N-(5'-Phospho-D-1'-ribulosylformimino)-5-amino-1-(5''-phospho-D-ribosyl)-4-imidazolecarboxamide + L-Glutamine <=> D-erythro-1-(Imidazol-4-yl)glycerol 3-phosphate + 1-(5'-Phosphoribosyl)-5-amino-4-imidazolecarboxamide + L-Glutamate (R04558, EC 4.3.2.10). Catalysed by imidazole glycerol-phosphate synthase subunit HisF: hisF (CP157_01429); imidazole glycerol-phosphate synthase subunit HisH: hisH (CP157_00773).
(6) D-erythro-1-(Imidazol-4-yl)glycerol 3-phosphate => 3-(Imidazol-4-yl)-2-oxopropyl phosphate. D-erythro-1-(Imidazol-4-yl)glycerol 3-phosphate <=> 3-(Imidazol-4-yl)-2-oxopropyl phosphate + H2O (R03457, EC 4.2.1.19). Catalysed by imidazoleglycerol-phosphate dehydratase: hisB (CP157_00774).
(7) 3-(Imidazol-4-yl)-2-oxopropyl phosphate => L-Histidinol phosphate. L-Histidinol phosphate + 2-Oxoglutarate <=> 3-(Imidazol-4-yl)-2-oxopropyl phosphate + L-Glutamate (R03243, EC 2.6.1.9). Catalysed by histidinol-phosphate aminotransferase: hisC_1 (CP157_02044), hisC_2 (CP157_02630).
(8) L-Histidinol phosphate => L-Histidinol. Reaction R03013. No gene is listed for this step.
(9) L-Histidinol => L-Histidinal. L-Histidinol + NAD+ <=> L-Histidinal + NADH + H+ (R03012, EC 1.1.1.23). Catalysed by histidinol dehydrogenase: hisD (CP157_01978).
(10) L-Histidinal => L-Histidine. L-Histidinal + H2O + NAD+ <=> L-Histidine + NADH + H+ (R01163, EC 1.1.1.23). Catalysed by histidinol dehydrogenase: hisD.

## Reaction sequence 14 (genes listed for only part of it)
(1) L-Aspartate => 4-Phospho-L-aspartate. Reaction R00480. No gene is listed for this step.
(2) 4-Phospho-L-aspartate => L-Aspartate 4-semialdehyde. Reaction R02291 (asd2), as in step 2 of reaction sequence 2.
(3) L-Aspartate 4-semialdehyde => L-Homoserine. L-Homoserine + NAD+ <=> L-Aspartate 4-semialdehyde + NADH + H+ (R01773, EC 1.1.1.3). Catalysed by homoserine dehydrogenase: hom (CP157_01516). Alternatively: L-Homoserine + NADP+ <=> L-Aspartate 4-semialdehyde + NADPH + H+ (R01775, EC 1.1.1.3). Catalysed by homoserine dehydrogenase: hom.
(4) L-Homoserine => O-Succinyl-L-homoserine. Succinyl-CoA + L-Homoserine <=> CoA + O-Succinyl-L-homoserine (R01777, EC 2.3.1.46). Catalysed by homoserine O-succinyltransferase/O-acetyltransferase: metAA (CP157_01451).
(5) O-Succinyl-L-homoserine => L-Cystathionine. Reaction R03260. No gene is listed for this step.
(6) From the product of step 3: L-Homoserine => O-Phospho-L-homoserine. Reaction R01771. No gene is listed for this step.
(7) O-Phospho-L-homoserine => L-Cystathionine. Reaction R13363. No gene is listed for this step.
(8) L-Cystathionine => L-Homocysteine. L-Cystathionine + H2O <=> L-Homocysteine + Ammonia + Pyruvate (R01286, EC 4.4.1.13). Catalysed by cysteine-S-conjugate beta-lyase: patB (CP157_02731).
(9) L-Homocysteine => L-Methionine. 5-Methyltetrahydrofolate + L-Homocysteine <=> Tetrahydrofolate + L-Methionine (R00946, EC 2.1.1.13). Catalysed by 5-methyltetrahydrofolate--homocysteine methyltransferase: metH_1 (CP157_01443), metH_2 (CP157_01444), metH_3 (CP157_02602).

## Reaction sequence 15 (genes listed for only part of it)
(1) Pyruvate => (R)-2-Methylmalate. Reaction R07399. No gene is listed for this step.
(2) (R)-2-Methylmalate => 2-Methylmaleate. (R)-2-Methylmalate <=> 2-Methylmaleate + H2O (R03896, EC 4.2.1.35). Catalysed by 3-isopropylmalate/(R)-2-methylmalate dehydratase large subunit: leuC (CP157_02942); 3-isopropylmalate/(R)-2-methylmalate dehydratase small subunit: leuD1 (CP157_02943).
(3) 2-Methylmaleate => D-erythro-3-Methylmalate. 2-Methylmaleate + H2O <=> D-erythro-3-Methylmalate (R03898, EC 4.2.1.35). Catalysed by 3-isopropylmalate/(R)-2-methylmalate dehydratase large subunit: leuC; 3-isopropylmalate/(R)-2-methylmalate dehydratase small subunit: leuD1.
(4) D-erythro-3-Methylmalate => 2-Oxobutanoate. 2-Oxobutanoate + CO2 + NADH + H+ <=> D-erythro-3-Methylmalate + NAD+ (R00994, EC 1.1.1.85). Catalysed by 3-isopropylmalate dehydrogenase: leuB (CP157_00131), hicd (CP157_03187).

## Reaction sequence 16 (genes listed for only part of it)
(1) D-Ribulose 5-phosphate + Formaldehyde <=> D-arabino-Hex-3-ulose 6-phosphate. Reaction R05338. No gene is listed for this step.
(2) D-arabino-Hex-3-ulose 6-phosphate <=> D-Fructose 6-phosphate. Reaction R05339. No gene is listed for this step.
(3) D-Fructose 6-phosphate <=> D-Fructose 1,6-bisphosphate. ATP + D-Fructose 6-phosphate <=> ADP + D-Fructose 1,6-bisphosphate (R00756, EC 2.7.1.11). Catalysed by 6-phosphofructokinase 2: pfkB (CP157_02667).
(4) D-Fructose 1,6-bisphosphate <=> D-Glyceraldehyde 3-phosphate. D-Fructose 1,6-bisphosphate <=> Glycerone phosphate + D-Glyceraldehyde 3-phosphate (R01068, EC 4.1.2.13). Catalysed by fructose-bisphosphate aldolase, class II: fda (CP157_02313); fructose-bisphosphate aldolase, class I: fbaB (CP157_01515).

## Further reactions
  N-Acetyl-L-citrulline => L-Citrulline. N-Acetyl-L-citrulline + H2O <=> Acetate + L-Citrulline (R09107, EC 3.5.1.16). Catalysed by acetylornithine deacetylase: argE.
  L-Methionine => S-Adenosyl-L-methionine. Orthophosphate + Diphosphate + S-Adenosyl-L-methionine <=> ATP + L-Methionine + H2O (R00177, EC 2.5.1.6). Catalysed by S-adenosylmethionine synthetase: metK (CP157_01644).
  S-Adenosyl-L-homocysteine => S-Ribosyl-L-homocysteine. S-Adenosyl-L-homocysteine + H2O <=> S-Ribosyl-L-homocysteine + Adenine (R00194, EC 3.2.2.9). Catalysed by adenosylhomocysteine nucleosidase: mqnB (CP157_00387), mtnN (CP157_02921).
  L-Arginine => L-Ornithine + Urea. L-Arginine + H2O <=> L-Ornithine + Urea (R00551, EC 3.5.3.1). Catalysed by arginase: arcA (CP157_02500).
  O-Phospho-L-homoserine => L-Threonine. O-Phospho-L-homoserine + H2O <=> L-Threonine + Orthophosphate (R01466, EC 4.2.3.1). Catalysed by threonine synthase: thrC (CP157_00612).
  Prephenate => Phenylpyruvate. Prephenate <=> Phenylpyruvate + H2O + CO2 (R01373, EC 4.2.1.51). Catalysed by prephenate dehydratase: pheA (CP157_02377).
  Phenylpyruvate => L-Phenylalanine. L-Phenylalanine + 2-Oxoglutarate <=> Phenylpyruvate + L-Glutamate (R00694, EC 2.6.1.1, 2.6.1.9). Catalysed by aspartate aminotransferase: CP157_01332; aspartate aminotransferase: tyrB (CP157_02838); histidinol-phosphate aminotransferase: hisC_1, hisC_2.
  Prephenate => 3-(4-Hydroxyphenyl)pyruvate. Prephenate + NAD+ <=> 3-(4-Hydroxyphenyl)pyruvate + CO2 + NADH + H+ (R01728, EC 1.3.1.12). Catalysed by cyclohexadieny/prephenate dehydrogenase: tyrC (CP157_02045).
  3-(4-Hydroxyphenyl)pyruvate => L-Tyrosine. L-Tyrosine + 2-Oxoglutarate <=> 3-(4-Hydroxyphenyl)pyruvate + L-Glutamate (R00734, EC 2.6.1.1, 2.6.1.9). Catalysed by aspartate aminotransferase: CP157_01332; aspartate aminotransferase: tyrB; histidinol-phosphate aminotransferase: hisC_1, hisC_2.
  L-Arogenate => L-Tyrosine. L-Arogenate + NAD+ <=> L-Tyrosine + CO2 + NADH + H+ (R00732, EC 1.3.1.43). Catalysed by cyclohexadieny/prephenate dehydrogenase: tyrC.
  L-Arogenate => L-Phenylalanine. L-Arogenate <=> L-Phenylalanine + H2O + CO2 (R00691, EC 4.2.1.51). Catalysed by prephenate dehydratase: pheA.
  D-Ribose 5-phosphate => 5-Phospho-alpha-D-ribose 1-diphosphate. ATP + D-Ribose 5-phosphate <=> AMP + 5-Phospho-alpha-D-ribose 1-diphosphate (R01049, EC 2.7.6.1). Catalysed by ribose-phosphate pyrophosphokinase: prs (CP157_00763).
  N6-(L-1,3-Dicarboxypropyl)-L-lysine => L-Lysine. N6-(L-1,3-Dicarboxypropyl)-L-lysine + NAD+ + H2O <=> L-Lysine + 2-Oxoglutarate + NADH + H+ (R00715, EC 1.5.1.7). Catalysed by saccharopine dehydrogenase (NAD+, L-lysine forming): ald2 (CP157_00222).
  L-Aspartate 4-semialdehyde => L-2,4-Diaminobutanoate. L-Glutamate + L-Aspartate 4-semialdehyde <=> 2-Oxoglutarate + L-2,4-Diaminobutanoate (R06977, EC 2.6.1.76). Catalysed by diaminobutyrate-2-oxoglutarate transaminase: ectB (CP157_01020).
  Pyruvate => Oxaloacetate. ATP + Pyruvate + HCO3- <=> ADP + Orthophosphate + Oxaloacetate (R00344, EC 6.4.1.1). Catalysed by pyruvate carboxylase: cfiB_1 (CP157_00948).
  3-Methyl-2-oxobutanoic acid => alpha-Isopropylmalate. alpha-Isopropylmalate + CoA <=> Acetyl-CoA + 3-Methyl-2-oxobutanoic acid + H2O (R01213, EC 2.3.3.13). Catalysed by 2-isopropylmalate synthase: leuA (CP157_02513).
  alpha-Isopropylmalate => (2R,3S)-3-Isopropylmalate. (2R,3S)-3-Isopropylmalate <=> alpha-Isopropylmalate (R10170, EC 4.2.1.33). Catalysed by 3-isopropylmalate/(R)-2-methylmalate dehydratase large subunit: leuC; 3-isopropylmalate/(R)-2-methylmalate dehydratase small subunit: leuD1.
  (2R,3S)-3-Isopropylmalate => 4-Methyl-2-oxopentanoate. (2R,3S)-3-Isopropylmalate + NAD+ <=> 4-Methyl-2-oxopentanoate + CO2 + NADH + H+ (R10052, EC 1.1.1.85). Catalysed by 3-isopropylmalate dehydrogenase: leuB, hicd.
  L-Aspartate <=> Oxaloacetate. L-Aspartate + 2-Oxoglutarate <=> Oxaloacetate + L-Glutamate (R00355, EC 2.6.1.1). Catalysed by aspartate aminotransferase: CP157_01332; aspartate aminotransferase: tyrB.
  L-Glutamate => L-Glutamine. ATP + L-Glutamate + Ammonia <=> ADP + Orthophosphate + L-Glutamine (R00253, EC 6.3.1.2). Catalysed by glutamine synthetase: puuA_1 (CP157_00726), puuA_2 (CP157_00860), glnA (CP157_01577).
  L-Glutamine => L-Glutamate. 2 L-Glutamate + NADP+ <=> L-Glutamine + 2-Oxoglutarate + NADPH + H+ (R00114, EC 1.4.1.13). Catalysed by glutamate synthase (NADPH) large chain: gltB (CP157_00322); glutamate synthase (NADPH) small chain: gltD (CP157_00320).
  L-Threonine <=> Glycine. L-Threonine <=> Glycine + Acetaldehyde (R00751, EC 4.1.2.48). Catalysed by threonine aldolase: ltaE (CP157_01549).
  Glycine <=> L-Serine. 5,10-Methylenetetrahydrofolate + Glycine + H2O <=> Tetrahydrofolate + L-Serine (R00945, EC 2.1.2.1). Catalysed by glycine hydroxymethyltransferase: glyA2 (CP157_01594).
  L-Serine => Pyruvate. L-Serine <=> Pyruvate + Ammonia (R00220, EC 4.3.1.17). Catalysed by L-serine dehydratase: sdaA (CP157_00694).
  L-Ornithine => L-Proline. L-Ornithine <=> L-Proline + Ammonia (R00671, EC 4.3.1.12). Catalysed by ornithine cyclodeaminase: ocd (CP157_00500).
  (S)-1-Pyrroline-5-carboxylate => L-Proline. L-Proline + NAD+ <=> (S)-1-Pyrroline-5-carboxylate + NADH + H+ (R01248, EC 1.5.1.2). Catalysed by pyrroline-5-carboxylate reductase: proC.
  O-Phospho-L-serine => L-Cysteine. O-Phospho-L-serine + Hydrogen sulfide <=> L-Cysteine + Orthophosphate (R07274, EC 2.5.1.47). Catalysed by cysteine synthase: cysK.
  L-Phenylalanine => L-Tyrosine. Tetrahydrobiopterin + L-Phenylalanine + Oxygen <=> Dihydrobiopterin + L-Tyrosine + H2O (R01795, EC 1.14.16.1). Catalysed by phenylalanine-4-hydroxylase: phhA (CP157_00398).
  L-Histidinol => L-Histidine. L-Histidinol + 2 NAD+ + H2O <=> L-Histidine + 2 NADH + 2 H+ (R01158, EC 1.1.1.23). Catalysed by histidinol dehydrogenase: hisD.
  L-Leucine <=> 4-Methyl-2-oxopentanoate. L-Leucine + 2-Oxoglutarate <=> 4-Methyl-2-oxopentanoate + L-Glutamate (R01090, EC 2.6.1.42). Catalysed by branched-chain amino acid aminotransferase: ilvE_1.

Name of this pathway: Biosynthesis of amino acids - Paracoccus marcusii
KEGG pathway pmau01230
Class: Pathway map

This map presents a modular architecture of the biosynthesis pathways of twenty amino acids, which may be viewed as consisting of the core part and its extensions. The core part is the KEGG module for conversion of three-carbon compounds from glyceraldehyde-3P to pyruvate, together with the pathways around serine and glycine. This KEGG module is the most conserved one in the KEGG MODULE database and is found in almost all the completely sequenced genomes. The extensions are the pathways containing the reaction modules RM001, RM033, RM032, and RM002 for biosynthesis of branched-chain amino acids (left) and basic amino acids (bottom), and the pathways for biosynthesis of histidine and aromatic amino acids (top right). It is interesting to note that the so-called essential amino acids that cannot be synthesized in human and other organisms generally appear in these extensions. Furthermore, the bottom extension of basic amino acids appears to be most divergent containing multiple pathways for lysine biosynthesis and multiple gene sets for arginine biosynthesis.

## Modules complete in this genome
  Valine/isoleucine biosynthesis, pyruvate => valine / 2-oxobutanoate => isoleucine (M00019)
  Serine biosynthesis, glycerate-3P => serine (M00020)
  Cysteine biosynthesis, serine => cysteine (M00021)
  Shikimate pathway, phosphoenolpyruvate + erythrose-4P => chorismate (M00022)
  Tryptophan biosynthesis, chorismate => tryptophan (M00023)
  Ornithine biosynthesis, glutamate => ornithine (M00028)
  Ectoine biosynthesis, aspartate => ectoine (M00033)
  Citrate cycle, first carbon oxidation, oxaloacetate => 2-oxoglutarate (M00010)
  Glycolysis, core module involving three-carbon compounds (M00002)
  PRPP biosynthesis, ribose-5P => PRPP (M00005)
  Pentose phosphate pathway, non-oxidative phase, fructose-6P => ribose-5P (M00007)
  Proline biosynthesis, glutamate => proline (M00015)
  Lysine biosynthesis, succinyl-DAP pathway, aspartate => lysine (M00016)
  Leucine biosynthesis, 2-oxoisovalerate => 2-oxoisocaproate (M00432)
  Arginine biosynthesis, ornithine => arginine (M00844)
